One subsystem of AGORA2 Helicobacter pylori Hp H 41, a genome-scale metabolic model of Helicobacter pylori Hp H 41, version 2.01: 3 reactions and 4 genes.
Reactions are grouped by the subsystem they have in other AGORA2 strains.

reaction | equation | compartment | EC | gene rule | PMID
Aminobutyraldehyde Dehydrogenase | 4-Aminobutanal + H2O + NAD+ → 4-Aminobutanoate + 2 H+ + NADH | cytoplasm | 1.2.1.-, 1.2.1.19, 1.2.1.3 | WP_000860864.1 or AYS59_RS06155 | -
Aspartate 1-Decarboxylase | L-aspartate + H+ → beta-alanine + CO2 | cytoplasm | 4.1.1.11, 4.1.1.15 | 992046.3.97.peg | -
beta-Alanyl-N(pai)-methyl-L-histidine hydrolase | Anserine + H2O ⇌ 3-Methylhistidine + beta-alanine | cytoplasm | - | AYS59_RS02340 | -

Subsystem: Beta-alanine metabolism